One subsystem of Shewanella frigidimarina NCIMB 400 SEED model (ModelSEED/ProjectNotebooks), a genome-scale metabolic model of Shewanella frigidimarina NCIMB 400: 7 reactions and 11 genes.

reaction | equation | compartment | EC | gene rule | PMID
Phosphoenolpyruvate:D-erythrose-4-phosphate | H2O + Phosphoenolpyruvate + D-Erythrose4-phosphate => Phosphate + H+ + DAHP | cytosol | 2.5.1.54 | (peg.2221) or (peg.2797 and peg.2798 and peg.2799) or (peg.597) | -
2-Dehydro-3-deoxy-D-arabino-heptonate 7-phosphate phosphate-lyase | DAHP => Phosphate + H+ + 5-Dehydroquinate | cytosol | 4.2.3.4 | peg.361 | -
3-Dehydroquinate hydro-lyase | 5-Dehydroquinate => H2O + 3-Dehydroshikimate | cytosol | 4.2.1.10 | peg.3419 | -
Shikimate:NADP+ 5-oxidoreductase | NADP + Shikimate <=> NADPH + H+ + 3-Dehydroshikimate | cytosol | 1.1.1.25 | peg.34 | -
ATP:shikimate 3-phosphotransferase | ATP + Shikimate <=> ADP + 3-phosphoshikimate | cytosol | 2.7.1.71 | peg.360 | -
Phosphoenolpyruvate:3-phosphoshikimate | Phosphoenolpyruvate + 3-phosphoshikimate <=> Phosphate + H+ + 5-O--1-Carboxyvinyl-3-phosphoshikimate | cytosol | 2.5.1.19 | peg.2057 | -
5-O-(1-Carboxyvinyl)-3-phosphoshikimate phosphate-lyase | 5-O--1-Carboxyvinyl-3-phosphoshikimate => Phosphate + H+ + Chorismate | cytosol | 4.2.3.5 | peg.2558 | -

Subsystem: Common Pathway For Synthesis of Aromatic Compounds (DAHP synthase to chorismate)